Lipoic acid metabolism - Xanthomonas sp. SI
KEGG pathway xai00785
Organism: Xanthomonas sp. SI (Prokaryotes > Bacteria > other Gammaproteobacteria > Xanthomonas)
Derived from the reference map by orthology, which does not show that the pathway is active here.
Only part of this genome's gene assignments is listed here.
Class: Metabolism > Metabolism of cofactors and vitamins

## Pyruvate oxidation, pyruvate => acetyl-CoA (module M00307, complete in this genome)
1. Pyruvate + Thiamin diphosphate => 2-(alpha-Hydroxyethyl)thiamine diphosphate. Pyruvate + Thiamin diphosphate <=> 2-(alpha-Hydroxyethyl)thiamine diphosphate + CO2 (R00014, EC 1.2.4.1). Catalysed by pyruvate dehydrogenase E1 component: HEP75_03799.
2. 2-(alpha-Hydroxyethyl)thiamine diphosphate + Enzyme N6-(lipoyl)lysine <=> [Dihydrolipoyllysine-residue acetyltransferase] S-acetyldihydrolipoyllysine + Thiamin diphosphate (R03270, EC 1.2.4.1). Catalysed by pyruvate dehydrogenase E1 component: HEP75_03799.
3. [Dihydrolipoyllysine-residue acetyltransferase] S-acetyldihydrolipoyllysine => Acetyl-CoA + Enzyme N6-(dihydrolipoyl)lysine. Acetyl-CoA + Enzyme N6-(dihydrolipoyl)lysine <=> CoA + [Dihydrolipoyllysine-residue acetyltransferase] S-acetyldihydrolipoyllysine (R02569, EC 2.3.1.12). Catalysed by pyruvate dehydrogenase E2 component (dihydrolipoyllysine-residue acetyltransferase): HEP75_03683.
Alternative to steps 1-3: Pyruvate => Acetyl-CoA. Pyruvate + CoA + NAD+ <=> Acetyl-CoA + CO2 + NADH + H+ (R00209, EC 1.2.1.104). Catalysed by pyruvate dehydrogenase E1 component: HEP75_03799; dihydrolipoyl dehydrogenase: HEP75_02644, lpdA (HEP75_03682); pyruvate dehydrogenase E2 component (dihydrolipoyllysine-residue acetyltransferase): HEP75_03683.
4. Enzyme N6-(dihydrolipoyl)lysine <=> Enzyme N6-(lipoyl)lysine. Enzyme N6-(dihydrolipoyl)lysine + NAD+ <=> Enzyme N6-(lipoyl)lysine + NADH + H+ (R07618, EC 1.8.1.4). Catalysed by dihydrolipoyl dehydrogenase: HEP75_02644, lpdA.

## Lipoic acid biosynthesis, plants and bacteria, octanoyl-ACP => dihydrolipoyl-E2/H (module M00881, complete in this genome)
1. Octanoyl-[acp] => [Lipoyl-carrier protein E2]-N6-octanoyl-L-lysine. Octanoyl-[acp] + Lipoyl-carrier protein E2 <=> [Lipoyl-carrier protein E2]-N6-octanoyl-L-lysine + Acyl-carrier protein (R12427, EC 2.3.1.181). Catalysed by lipoyl(octanoyl) transferase: HEP75_03441.
2. [Lipoyl-carrier protein E2]-N6-octanoyl-L-lysine => Enzyme N6-(dihydrolipoyl)lysine. [Lipoyl-carrier protein E2]-N6-octanoyl-L-lysine + [Fe-S] cluster scaffold protein carrying a [4Fe-4S]2+ cluster + 2 S-Adenosyl-L-methionine + 2 Reduced [2Fe-2S] ferredoxin + 8 H+ <=> Enzyme N6-(dihydrolipoyl)lysine + [Fe-S] cluster scaffold protein + 2 Hydrogen sulfide + 4 Fe2+ + 2 L-Methionine + 2 5'-Deoxyadenosine + 2 Oxidized [2Fe-2S] ferredoxin (R12423, EC 2.8.1.8). Catalysed by lipoyl synthase: lipA (HEP75_03440).
3. From the substrate of step 1: Octanoyl-[acp] => [Glycine cleavage system H]-N6-octanoyl-L-lysine. Octanoyl-[acp] + Glycine cleavage system H <=> [Glycine cleavage system H]-N6-octanoyl-L-lysine + Acyl-carrier protein (R12428, EC 2.3.1.181). Catalysed by lipoyl(octanoyl) transferase: HEP75_03441.
4. [Glycine cleavage system H]-N6-octanoyl-L-lysine => Dihydrolipoylprotein. [Glycine cleavage system H]-N6-octanoyl-L-lysine + [Fe-S] cluster scaffold protein carrying a [4Fe-4S]2+ cluster + 2 S-Adenosyl-L-methionine + 2 Reduced [2Fe-2S] ferredoxin + 8 H+ <=> Dihydrolipoylprotein + [Fe-S] cluster scaffold protein + 2 Hydrogen sulfide + 4 Fe2+ + 2 L-Methionine + 2 5'-Deoxyadenosine + 2 Oxidized [2Fe-2S] ferredoxin (R12424, EC 2.8.1.8). Catalysed by lipoyl synthase: lipA.

## Glycine cleavage system (module M00621, complete in this genome)
1. Glycine + Lipoylprotein <=> [Protein]-S8-aminomethyldihydrolipoyllysine + CO2 (R03425, EC 1.4.4.2). Catalysed by glycine cleavage system P protein (glycine dehydrogenase): HEP75_03027.
2. [Protein]-S8-aminomethyldihydrolipoyllysine + Tetrahydrofolate <=> Dihydrolipoylprotein + 5,10-Methylenetetrahydrofolate + Ammonia (R04125, EC 2.1.2.10). Catalysed by glycine cleavage system T protein (aminomethyltransferase): HEP75_01241.
3. Dihydrolipoylprotein <=> Lipoylprotein. Dihydrolipoylprotein + NAD+ <=> Lipoylprotein + NADH + H+ (R03815, EC 1.8.1.4). Catalysed by dihydrolipoyl dehydrogenase: HEP75_02644, lpdA.
4. From the substrate of step 2: Glycine + Tetrahydrofolate => Ammonia + 5,10-Methylenetetrahydrofolate. Glycine + Tetrahydrofolate + NAD+ <=> 5,10-Methylenetetrahydrofolate + Ammonia + CO2 + NADH + H+ (R01221, EC 1.4.1.27). Catalysed by glycine cleavage system P protein (glycine dehydrogenase): HEP75_03027; dihydrolipoyl dehydrogenase: HEP75_02644, lpdA; glycine cleavage system T protein (aminomethyltransferase): HEP75_01241.

## Further reactions
Links Enzyme N6-(dihydrolipoyl)lysine + 2-Methylpropanoyl-CoA and [Dihydrolipoyllysine-residue (2-methylpropanoyl)transferase] S-(2-methylpropanoyl)dihydrolipoyllysine. 2-Methylpropanoyl-CoA + Enzyme N6-(dihydrolipoyl)lysine <=> CoA + [Dihydrolipoyllysine-residue (2-methylpropanoyl)transferase] S-(2-methylpropanoyl)dihydrolipoyllysine (R02662, EC 2.3.1.168). Catalysed by 2-oxoisovalerate dehydrogenase E2 component (dihydrolipoyl transacylase): HEP75_03928.
Links Enzyme N6-(dihydrolipoyl)lysine + (S)-2-Methylbutanoyl-CoA and [Dihydrolipoyllysine-residue (2-methylpropanoyl)transferase] S-(2-methylbutanoyl)dihydrolipoyllysine. (S)-2-Methylbutanoyl-CoA + Enzyme N6-(dihydrolipoyl)lysine <=> CoA + [Dihydrolipoyllysine-residue (2-methylpropanoyl)transferase] S-(2-methylbutanoyl)dihydrolipoyllysine (R03174, EC 2.3.1.168). Catalysed by 2-oxoisovalerate dehydrogenase E2 component (dihydrolipoyl transacylase): HEP75_03928.
Links Enzyme N6-(dihydrolipoyl)lysine + 3-Methylbutanoyl-CoA and [Dihydrolipoyllysine-residue (2-methylpropanoyl)transferase] S-(3-methylbutanoyl)dihydrolipoyllysine. 3-Methylbutanoyl-CoA + Enzyme N6-(dihydrolipoyl)lysine <=> CoA + [Dihydrolipoyllysine-residue (2-methylpropanoyl)transferase] S-(3-methylbutanoyl)dihydrolipoyllysine (R04097, EC 2.3.1.168). Catalysed by 2-oxoisovalerate dehydrogenase E2 component (dihydrolipoyl transacylase): HEP75_03928.
2-Oxoglutarate + Thiamin diphosphate => 3-Carboxy-1-hydroxypropyl-ThPP. 2-Oxoglutarate + Thiamin diphosphate <=> 3-Carboxy-1-hydroxypropyl-ThPP + CO2 (R00621, EC 1.2.4.2). Catalysed by 2-oxoglutarate dehydrogenase E1 component: HEP75_02642.
3-Carboxy-1-hydroxypropyl-ThPP + Enzyme N6-(lipoyl)lysine <=> [Dihydrolipoyllysine-residue succinyltransferase] S-succinyldihydrolipoyllysine + Thiamin diphosphate (R03316, EC 1.2.4.2). Catalysed by 2-oxoglutarate dehydrogenase E1 component: HEP75_02642.
Links Thiamin diphosphate + 3-Methyl-2-oxobutanoic acid and 2-Methyl-1-hydroxypropyl-ThPP. 3-Methyl-2-oxobutanoic acid + Thiamin diphosphate <=> 2-Methyl-1-hydroxypropyl-ThPP + CO2 (R07599, EC 1.2.4.4). Catalysed by 2-oxoisovalerate dehydrogenase E1 component subunit alpha: HEP75_03925; 2-oxoisovalerate dehydrogenase E1 component subunit beta: HEP75_03926.
Links 2-Methyl-1-hydroxypropyl-ThPP + Enzyme N6-(lipoyl)lysine and Thiamin diphosphate + [Dihydrolipoyllysine-residue (2-methylpropanoyl)transferase] S-(2-methylpropanoyl)dihydrolipoyllysine. 2-Methyl-1-hydroxypropyl-ThPP + Enzyme N6-(lipoyl)lysine <=> [Dihydrolipoyllysine-residue (2-methylpropanoyl)transferase] S-(2-methylpropanoyl)dihydrolipoyllysine + Thiamin diphosphate (R07600, EC 1.2.4.4). Catalysed by 2-oxoisovalerate dehydrogenase E1 component subunit alpha: HEP75_03925; 2-oxoisovalerate dehydrogenase E1 component subunit beta: HEP75_03926.
Links Thiamin diphosphate + 4-Methyl-2-oxopentanoate and 3-Methyl-1-hydroxybutyl-ThPP. 4-Methyl-2-oxopentanoate + Thiamin diphosphate <=> 3-Methyl-1-hydroxybutyl-ThPP + CO2 (R07601, EC 1.2.4.4). Catalysed by 2-oxoisovalerate dehydrogenase E1 component subunit alpha: HEP75_03925; 2-oxoisovalerate dehydrogenase E1 component subunit beta: HEP75_03926.
Links 3-Methyl-1-hydroxybutyl-ThPP + Enzyme N6-(lipoyl)lysine and Thiamin diphosphate + [Dihydrolipoyllysine-residue (2-methylpropanoyl)transferase] S-(3-methylbutanoyl)dihydrolipoyllysine. 3-Methyl-1-hydroxybutyl-ThPP + Enzyme N6-(lipoyl)lysine <=> [Dihydrolipoyllysine-residue (2-methylpropanoyl)transferase] S-(3-methylbutanoyl)dihydrolipoyllysine + Thiamin diphosphate (R07602, EC 1.2.4.4). Catalysed by 2-oxoisovalerate dehydrogenase E1 component subunit alpha: HEP75_03925; 2-oxoisovalerate dehydrogenase E1 component subunit beta: HEP75_03926.
Links Thiamin diphosphate + (S)-3-Methyl-2-oxopentanoic acid and 2-Methyl-1-hydroxybutyl-ThPP. (S)-3-Methyl-2-oxopentanoic acid + Thiamin diphosphate <=> 2-Methyl-1-hydroxybutyl-ThPP + CO2 (R07603, EC 1.2.4.4). Catalysed by 2-oxoisovalerate dehydrogenase E1 component subunit alpha: HEP75_03925; 2-oxoisovalerate dehydrogenase E1 component subunit beta: HEP75_03926.
Links 2-Methyl-1-hydroxybutyl-ThPP + Enzyme N6-(lipoyl)lysine and Thiamin diphosphate + [Dihydrolipoyllysine-residue (2-methylpropanoyl)transferase] S-(2-methylbutanoyl)dihydrolipoyllysine. 2-Methyl-1-hydroxybutyl-ThPP + Enzyme N6-(lipoyl)lysine <=> [Dihydrolipoyllysine-residue (2-methylpropanoyl)transferase] S-(2-methylbutanoyl)dihydrolipoyllysine + Thiamin diphosphate (R07604, EC 1.2.4.4). Catalysed by 2-oxoisovalerate dehydrogenase E1 component subunit alpha: HEP75_03925; 2-oxoisovalerate dehydrogenase E1 component subunit beta: HEP75_03926.
[Dihydrolipoyllysine-residue succinyltransferase] S-glutaryldihydrolipoyllysine => Enzyme N6-(dihydrolipoyl)lysine + Glutaryl-CoA. Glutaryl-CoA + Enzyme N6-(dihydrolipoyl)lysine <=> CoA + [Dihydrolipoyllysine-residue succinyltransferase] S-glutaryldihydrolipoyllysine (R02571, EC 2.3.1.61). Catalysed by 2-oxoglutarate dehydrogenase E2 component (dihydrolipoamide succinyltransferase): HEP75_02643.
[Dihydrolipoyllysine-residue succinyltransferase] S-succinyldihydrolipoyllysine => Succinyl-CoA + Enzyme N6-(dihydrolipoyl)lysine. Succinyl-CoA + Enzyme N6-(dihydrolipoyl)lysine <=> CoA + [Dihydrolipoyllysine-residue succinyltransferase] S-succinyldihydrolipoyllysine (R02570, EC 2.3.1.61). Catalysed by 2-oxoglutarate dehydrogenase E2 component (dihydrolipoamide succinyltransferase): HEP75_02643.

## Modules complete in this genome
Glycine cleavage system (M00621)
Pyruvate oxidation, pyruvate => acetyl-CoA (M00307)
Lipoic acid biosynthesis, plants and bacteria, octanoyl-ACP => dihydrolipoyl-E2/H (M00881)
